2-Oxocarboxylic acid metabolism - Thalassotalea sp. LPB0316
KEGG pathway thab01210
Organism: Thalassotalea sp. LPB0316 (Prokaryotes > Bacteria > other Gammaproteobacteria > Thalassotalea)
The steps and any description are KEGG's general ones. This genome's genes are matched to them by orthology.
Class: Pathway map

Valine/isoleucine biosynthesis, pyruvate => valine / 2-oxobutanoate => isoleucine (module M00019, complete in this genome):
Step 1: Pyruvate => (S)-2-Acetolactate. (S)-2-Acetolactate + CO2 <=> 2 Pyruvate (R00226, EC 2.2.1.6). Catalysed by acetolactate synthase I/II/III large subunit: LP316_02915, LP316_09915; acetolactate synthase I/III small subunit: ilvN (LP316_09910); acetolactate synthase II small subunit: ilvM (LP316_02910).
Step 2: (S)-2-Acetolactate <=> 3-Hydroxy-3-methyl-2-oxobutanoic acid (R05071, EC 1.1.1.86). Catalysed by ketol-acid reductoisomerase: ilvC (LP316_02930).
Step 3: 3-Hydroxy-3-methyl-2-oxobutanoic acid => (R)-2,3-Dihydroxy-3-methylbutanoate. (R)-2,3-Dihydroxy-3-methylbutanoate + NADP+ <=> 3-Hydroxy-3-methyl-2-oxobutanoic acid + NADPH + H+ (R04440, EC 1.1.1.86). Catalysed by ketol-acid reductoisomerase: ilvC.
Alternative to steps 2-3: (S)-2-Acetolactate => (R)-2,3-Dihydroxy-3-methylbutanoate. (R)-2,3-Dihydroxy-3-methylbutanoate + NADP+ <=> (S)-2-Acetolactate + NADPH + H+ (R04439, EC 1.1.1.86). Catalysed by ketol-acid reductoisomerase: ilvC.
Step 4: (R)-2,3-Dihydroxy-3-methylbutanoate => 3-Methyl-2-oxobutanoic acid. (R)-2,3-Dihydroxy-3-methylbutanoate <=> 3-Methyl-2-oxobutanoic acid + H2O (R04441, EC 4.2.1.9). Catalysed by dihydroxy-acid dehydratase: ilvD (LP316_02900).
Step 5: 3-Methyl-2-oxobutanoic acid <=> L-Valine. L-Valine + 2-Oxoglutarate <=> 3-Methyl-2-oxobutanoic acid + L-Glutamate (R01214, EC 2.6.1.42). Catalysed by branched-chain amino acid aminotransferase: LP316_02905.
Step 6: New starting compound: 2-Oxobutanoate => (S)-2-Aceto-2-hydroxybutanoate. Pyruvate + 2-Oxobutanoate <=> (S)-2-Aceto-2-hydroxybutanoate + CO2 (R08648, EC 2.2.1.6). Catalysed by acetolactate synthase I/II/III large subunit: LP316_02915, LP316_09915; acetolactate synthase I/III small subunit: ilvN; acetolactate synthase II small subunit: ilvM.
Step 7: (S)-2-Aceto-2-hydroxybutanoate <=> (R)-3-Hydroxy-3-methyl-2-oxopentanoate (R05069, EC 1.1.1.86). Catalysed by ketol-acid reductoisomerase: ilvC.
Step 8: (R)-3-Hydroxy-3-methyl-2-oxopentanoate => (R)-2,3-Dihydroxy-3-methylpentanoate. (R)-2,3-Dihydroxy-3-methylpentanoate + NADP+ <=> (R)-3-Hydroxy-3-methyl-2-oxopentanoate + NADPH + H+ (R05068, EC 1.1.1.86). Catalysed by ketol-acid reductoisomerase: ilvC.
Step 9: (R)-2,3-Dihydroxy-3-methylpentanoate => (S)-3-Methyl-2-oxopentanoic acid. (R)-2,3-Dihydroxy-3-methylpentanoate <=> (S)-3-Methyl-2-oxopentanoic acid + H2O (R05070, EC 4.2.1.9). Catalysed by dihydroxy-acid dehydratase: ilvD.
Step 10: (S)-3-Methyl-2-oxopentanoic acid <=> L-Isoleucine. L-Isoleucine + 2-Oxoglutarate <=> (S)-3-Methyl-2-oxopentanoic acid + L-Glutamate (R02199, EC 2.6.1.42). Catalysed by branched-chain amino acid aminotransferase: LP316_02905.

Citrate cycle, first carbon oxidation, oxaloacetate => 2-oxoglutarate (module M00010, complete in this genome):
Step 1: Oxaloacetate + Acetyl-CoA => Citrate. Citrate + CoA <=> Acetyl-CoA + H2O + Oxaloacetate (R00351, EC 2.3.3.1, 2.3.3.5). Catalysed by citrate synthase: LP316_08000; 2-methylcitrate synthase: prpC (LP316_10835).
Step 2: Citrate => Isocitrate. Citrate <=> cis-Aconitate + H2O (R01325, EC 4.2.1.3). Catalysed by aconitate hydratase 2 / 2-methylisocitrate dehydratase: acnB (LP316_00720), LP316_00725. Then: Isocitrate <=> cis-Aconitate + H2O (R01900, EC 4.2.1.3). Catalysed by aconitate hydratase 2 / 2-methylisocitrate dehydratase: acnB, LP316_00725. Alternatively: Citrate <=> Isocitrate (R01324, EC 4.2.1.3). Catalysed by aconitate hydratase 2 / 2-methylisocitrate dehydratase: acnB, LP316_00725.
Step 3: Isocitrate => 2-Oxoglutarate. Isocitrate + NADP+ <=> Oxalosuccinate + NADPH + H+ (R01899, EC 1.1.1.42). Catalysed by isocitrate dehydrogenase: LP316_11310, icd (LP316_12060). Then: Oxalosuccinate <=> 2-Oxoglutarate + CO2 (R00268, EC 1.1.1.42). Catalysed by isocitrate dehydrogenase: LP316_11310, icd. Alternatively: Isocitrate + NADP+ <=> 2-Oxoglutarate + CO2 + NADPH + H+ (R00267, EC 1.1.1.42). Catalysed by isocitrate dehydrogenase: LP316_11310, icd. Alternatively: Isocitrate + NAD+ <=> 2-Oxoglutarate + CO2 + NADH + H+ (R00709, EC 1.1.1.41). Catalysed by isocitrate dehydrogenase (NAD+): LP316_09190.

Leucine biosynthesis, 2-oxoisovalerate => 2-oxoisocaproate (module M00432, complete in this genome):
Step 1: 3-Methyl-2-oxobutanoic acid + Acetyl-CoA => alpha-Isopropylmalate. alpha-Isopropylmalate + CoA <=> Acetyl-CoA + 3-Methyl-2-oxobutanoic acid + H2O (R01213, EC 2.3.3.13). Catalysed by 2-isopropylmalate synthase: leuA (LP316_06385).
Step 2: alpha-Isopropylmalate => (2R,3S)-3-Isopropylmalate. alpha-Isopropylmalate <=> 2-Isopropylmaleate + H2O (R03968, EC 4.2.1.33). Catalysed by 3-isopropylmalate/(R)-2-methylmalate dehydratase large subunit: leuC (LP316_06375); 3-isopropylmalate/(R)-2-methylmalate dehydratase small subunit: leuD (LP316_06370). Then: (2R,3S)-3-Isopropylmalate <=> 2-Isopropylmaleate + H2O (R04001, EC 4.2.1.33). Catalysed by 3-isopropylmalate/(R)-2-methylmalate dehydratase large subunit: leuC; 3-isopropylmalate/(R)-2-methylmalate dehydratase small subunit: leuD.
Step 3: (2R,3S)-3-Isopropylmalate => 4-Methyl-2-oxopentanoate. (2R,3S)-3-Isopropylmalate + NAD+ <=> (2S)-2-Isopropyl-3-oxosuccinate + NADH + H+ (R04426, EC 1.1.1.85). Catalysed by 3-isopropylmalate dehydrogenase: leuB (LP316_06380). Then: 4-Methyl-2-oxopentanoate + CO2 <=> (2S)-2-Isopropyl-3-oxosuccinate (R01652). Non-enzymatic.

Ornithine biosynthesis, glutamate => ornithine (module M00028, partly present):
Step 1: L-Glutamate => N-Acetyl-L-glutamate. Acetyl-CoA + L-Glutamate <=> CoA + N-Acetyl-L-glutamate (R00259, EC 2.3.1.1). Catalysed by argininosuccinate lyase / amino-acid N-acetyltransferase: argH (LP316_04415); amino-acid N-acetyltransferase: argA (LP316_04420).
Step 2: N-Acetyl-L-glutamate => N-Acetyl-L-glutamate 5-phosphate. ATP + N-Acetyl-L-glutamate <=> ADP + N-Acetyl-L-glutamate 5-phosphate (R02649, EC 2.7.2.8). Catalysed by acetylglutamate kinase: argB (LP316_04400).
Step 3: N-Acetyl-L-glutamate 5-phosphate => N-Acetyl-L-glutamate 5-semialdehyde. N-Acetyl-L-glutamate 5-semialdehyde + Orthophosphate + NADP+ <=> N-Acetyl-L-glutamate 5-phosphate + NADPH + H+ (R03443, EC 1.2.1.38). Catalysed by N-acetyl-gamma-glutamyl-phosphate reductase: argC (LP316_04395).
Step 4: N-Acetyl-L-glutamate 5-semialdehyde => N-Acetylornithine. N-Acetylornithine + 2-Oxoglutarate <=> N-Acetyl-L-glutamate 5-semialdehyde + L-Glutamate (R02283, EC 2.6.1.11). Catalysed by acetylornithine/N-succinyldiaminopimelate aminotransferase: LP316_01915.
Step 5: N-Acetylornithine => L-Ornithine. Reaction R00669 or R02282. No gene is listed for this step.

Isoleucine biosynthesis, pyruvate => 2-oxobutanoate (module M00535, partly present):
Step 1: Pyruvate => (R)-2-Methylmalate. Reaction R07399. No gene is listed for this step.
Step 2: (R)-2-Methylmalate => 2-Methylmaleate. (R)-2-Methylmalate <=> 2-Methylmaleate + H2O (R03896, EC 4.2.1.35). Catalysed by 3-isopropylmalate/(R)-2-methylmalate dehydratase large subunit: leuC; 3-isopropylmalate/(R)-2-methylmalate dehydratase small subunit: leuD.
Step 3: 2-Methylmaleate => D-erythro-3-Methylmalate. 2-Methylmaleate + H2O <=> D-erythro-3-Methylmalate (R03898, EC 4.2.1.35). Catalysed by 3-isopropylmalate/(R)-2-methylmalate dehydratase large subunit: leuC; 3-isopropylmalate/(R)-2-methylmalate dehydratase small subunit: leuD.
Step 4: D-erythro-3-Methylmalate => 2-Oxobutanoate. 2-Oxobutanoate + CO2 + NADH + H+ <=> D-erythro-3-Methylmalate + NAD+ (R00994, EC 1.1.1.85). Catalysed by 3-isopropylmalate dehydrogenase: leuB.

Further reactions:
L-Aspartate => 4-Phospho-L-aspartate. ATP + L-Aspartate <=> ADP + 4-Phospho-L-aspartate (R00480, EC 2.7.2.4). Catalysed by aspartate kinase: lysC (LP316_09405).
4-Phospho-L-aspartate => L-Aspartate 4-semialdehyde. L-Aspartate 4-semialdehyde + Orthophosphate + NADP+ <=> 4-Phospho-L-aspartate + NADPH + H+ (R02291, EC 1.2.1.11). Catalysed by aspartate-semialdehyde dehydrogenase: LP316_13405.
2-Oxoglutarate <=> L-Glutamate. L-Alanine + 2-Oxoglutarate <=> Pyruvate + L-Glutamate (R00258, EC 2.6.1.2). Catalysed by alanine-synthesizing transaminase: LP316_09265.
Links 2-Oxoglutarate + L-Phenylalanine and L-Glutamate + Phenylpyruvate. L-Phenylalanine + 2-Oxoglutarate <=> Phenylpyruvate + L-Glutamate (R00694, EC 2.6.1.1). Catalysed by aspartate aminotransferase: LP316_02810.
Links 2-Oxoglutarate + L-Tyrosine and L-Glutamate + 3-(4-Hydroxyphenyl)pyruvate. L-Tyrosine + 2-Oxoglutarate <=> 3-(4-Hydroxyphenyl)pyruvate + L-Glutamate (R00734, EC 2.6.1.1). Catalysed by aspartate aminotransferase: LP316_02810.
2-Oxoglutarate => Succinyl-CoA. 2-Oxoglutarate + CoA + NAD+ <=> Succinyl-CoA + CO2 + NADH + H+ (R08549, EC 1.2.1.105). Catalysed by 2-oxoglutarate dehydrogenase E1 component: LP316_08025; dihydrolipoyl dehydrogenase: lpdA (LP316_00745); 2-oxoglutarate dehydrogenase E2 component (dihydrolipoamide succinyltransferase): odhB (LP316_08030).
2-Oxoadipate => Glutaryl-CoA. 2-Oxoadipate + CoA + NAD+ <=> Glutaryl-CoA + CO2 + NADH + H+ (R01933, EC 1.2.1.-). Catalysed by dihydrolipoyl dehydrogenase: lpdA; 2-oxoglutarate dehydrogenase E2 component (dihydrolipoamide succinyltransferase): odhB.
Pyruvate => Acetyl-CoA. Pyruvate + CoA + NAD+ <=> Acetyl-CoA + CO2 + NADH + H+ (R00209, EC 1.2.1.104). Catalysed by pyruvate dehydrogenase E1 component: aceE (LP316_00755); dihydrolipoyl dehydrogenase: lpdA; pyruvate dehydrogenase E2 component (dihydrolipoyllysine-residue acetyltransferase): aceF (LP316_00750).
3-Methyl-2-oxobutanoic acid => 2-Methylpropanoyl-CoA. 3-Methyl-2-oxobutanoic acid + CoA + NAD+ <=> 2-Methylpropanoyl-CoA + CO2 + NADH + H+ (R01210, EC 1.2.1.25). Catalysed by 2-oxoisovalerate dehydrogenase E1 component subunit alpha: LP316_08160; 2-oxoisovalerate dehydrogenase E1 component subunit beta: LP316_08165; dihydrolipoyl dehydrogenase: lpdA; 2-oxoisovalerate dehydrogenase E2 component (dihydrolipoyl transacylase): LP316_08170; 2-oxoisovalerate dehydrogenase E1 component: LP316_00955.
2-Oxobutanoate <=> (S)-2-Aminobutanoate. (S)-2-Aminobutanoate + 2-Oxoglutarate <=> 2-Oxobutanoate + L-Glutamate (R10991, EC 2.6.1.42). Catalysed by branched-chain amino acid aminotransferase: LP316_02905.
(S)-3-Methyl-2-oxopentanoic acid => (S)-2-Methylbutanoyl-CoA. (S)-3-Methyl-2-oxopentanoic acid + CoA + NAD+ <=> (S)-2-Methylbutanoyl-CoA + CO2 + NADH + H+ (R03171, EC 1.2.1.25). Catalysed by 2-oxoisovalerate dehydrogenase E1 component subunit alpha: LP316_08160; 2-oxoisovalerate dehydrogenase E1 component subunit beta: LP316_08165; dihydrolipoyl dehydrogenase: lpdA; 2-oxoisovalerate dehydrogenase E2 component (dihydrolipoyl transacylase): LP316_08170; 2-oxoisovalerate dehydrogenase E1 component: LP316_00955.
Oxaloacetate <=> L-Aspartate. L-Aspartate + 2-Oxoglutarate <=> Oxaloacetate + L-Glutamate (R00355, EC 2.6.1.1). Catalysed by aspartate aminotransferase: LP316_02810.
alpha-Isopropylmalate => (2R,3S)-3-Isopropylmalate. (2R,3S)-3-Isopropylmalate <=> alpha-Isopropylmalate (R10170, EC 4.2.1.33). Catalysed by 3-isopropylmalate/(R)-2-methylmalate dehydratase large subunit: leuC; 3-isopropylmalate/(R)-2-methylmalate dehydratase small subunit: leuD.
(2R,3S)-3-Isopropylmalate => 4-Methyl-2-oxopentanoate. (2R,3S)-3-Isopropylmalate + NAD+ <=> 4-Methyl-2-oxopentanoate + CO2 + NADH + H+ (R10052, EC 1.1.1.85). Catalysed by 3-isopropylmalate dehydrogenase: leuB.
4-Methyl-2-oxopentanoate <=> L-Leucine. L-Leucine + 2-Oxoglutarate <=> 4-Methyl-2-oxopentanoate + L-Glutamate (R01090, EC 2.6.1.42). Catalysed by branched-chain amino acid aminotransferase: LP316_02905.
4-Methyl-2-oxopentanoate => 3-Methylbutanoyl-CoA. 4-Methyl-2-oxopentanoate + CoA + NAD+ <=> 3-Methylbutanoyl-CoA + CO2 + NADH + H+ (R01651, EC 1.2.1.25). Catalysed by 2-oxoisovalerate dehydrogenase E1 component subunit alpha: LP316_08160; 2-oxoisovalerate dehydrogenase E1 component subunit beta: LP316_08165; dihydrolipoyl dehydrogenase: lpdA; 2-oxoisovalerate dehydrogenase E2 component (dihydrolipoyl transacylase): LP316_08170; 2-oxoisovalerate dehydrogenase E1 component: LP316_00955.
L-Alanine <=> Pyruvate. L-Alanine + Glyoxylate <=> Pyruvate + Glycine (R00369, EC 2.6.1.44). Catalysed by alanine-glyoxylate transaminase / serine-glyoxylate transaminase / serine-pyruvate transaminase: LP316_07880.
2-(2'-Methylthio)ethylmalic acid <=> 3-(2'-Methylthio)ethylmalic acid (R08620, EC 4.2.1.170). Catalysed by 3-isopropylmalate/(R)-2-methylmalate dehydratase large subunit: leuC.
Links 2-Oxo-5-methylthiopentanoic acid and Homomethionine. 2-Oxo-5-methylthiopentanoic acid + L-Amino acid <=> Homomethionine + 2-Oxo acid (R08622, EC 2.6.1.-). Catalysed by branched-chain amino acid aminotransferase: LP316_02905.
2-(3'-Methylthio)propylmalic acid <=> 3-(3'-Methylthio)propylmalic acid (R08624, EC 4.2.1.170). Catalysed by 3-isopropylmalate/(R)-2-methylmalate dehydratase large subunit: leuC.
Links 2-Oxo-6-methylthiohexanoic acid and Dihomomethionine. 2-Oxo-6-methylthiohexanoic acid + L-Amino acid <=> Dihomomethionine + 2-Oxo acid (R08626, EC 2.6.1.-). Catalysed by branched-chain amino acid aminotransferase: LP316_02905.
2-(4'-Methylthio)butylmalic acid <=> 3-(4'-Methylthio)butylmalic acid (R08628, EC 4.2.1.170). Catalysed by 3-isopropylmalate/(R)-2-methylmalate dehydratase large subunit: leuC.
2-(5'-Methylthio)pentylmalic acid <=> 3-(5'-Methylthio)pentylmalic acid (R08634, EC 4.2.1.170). Catalysed by 3-isopropylmalate/(R)-2-methylmalate dehydratase large subunit: leuC.
2-(6'-Methylthio)hexylmalic acid <=> 3-(6'-Methylthio)hexylmalic acid (R08641, EC 4.2.1.170). Catalysed by 3-isopropylmalate/(R)-2-methylmalate dehydratase large subunit: leuC.
2-(7'-Methylthio)heptylmalic acid <=> 3-(7'-Methylthio)heptylmalic acid (R08645, EC 4.2.1.170). Catalysed by 3-isopropylmalate/(R)-2-methylmalate dehydratase large subunit: leuC.

Modules complete in this genome:
Valine/isoleucine biosynthesis, pyruvate => valine / 2-oxobutanoate => isoleucine (M00019)
Citrate cycle, first carbon oxidation, oxaloacetate => 2-oxoglutarate (M00010)
Citrate cycle, second carbon oxidation, 2-oxoglutarate => oxaloacetate (M00011)
Leucine biosynthesis, 2-oxoisovalerate => 2-oxoisocaproate (M00432)
Pyruvate oxidation, pyruvate => acetyl-CoA (M00307)
